L-isoleucine biosynthesis V in an organism or community that the file does not name
Subsystem of filtered-Reactions.tbl (DriesClose/Validation-PaRMMoSaHN), a genome-scale metabolic model of an organism or community that the file does not name. It holds 3 reactions and 1 gene.

- 2-Oxoglutarate + L-Leucine <-> L-Glutamate + 4MOP in the cytosol. L-Leucine:2-oxoglutarate aminotransferase (EC 2.6.1.42), encoded by EGBHEG_18735.
- 2-Oxoglutarate + L-Valine <-> L-Glutamate + 3-Methyl-2-oxobutanoate in the cytosol. L-Valine:2-oxoglutarate aminotransferase (EC 2.6.1.42), encoded by EGBHEG_18735.
- 2-Oxoglutarate + L-Isoleucine <-> L-Glutamate + 3MOP in the cytosol. L-Isoleucine:2-oxoglutarate aminotransferase (EC 2.6.1.42), encoded by EGBHEG_18735.